# De Novo Triacylglycerol Biosynthesis TG(21:0/i-12:0/a-13:0) (SMP0141772)

Organism: Mus musculus
Category: Metabolite Pathway / Metabolic

## Description
A triglyceride (TG, triacylglycerol, TAG, or triacylglyceride) is an ester derived from glycerol and three fatty acids. Triglycerides are the main constituents of body fat in humans and other animals, as well as vegetable fat. They are also present in the blood to enable the bidirectional transference of adipose fat and blood glucose from the liver, and are a major component of human skin oils. (Wikipedia) De novo biosynthesis of triglycerides is also known as the phosphatidic acid pathway, and it is mainly associated with the liver and adipose tissue. All membrane-localized enzymes are coloured dark green in the image. First, dihydroxyacetone phosphate (or glycerone phosphate) from glycolysis is used by the cytosolic enzyme glycerol-3-phosphate dehydrogenase [NAD(+)] to synthesize sn-glycerol 3-phosphate. Second, the mitochondrial outer membrane enzyme glycerol-3-phosphate acyltransferase esterifies an acyl-group to the sn-1 position of sn-glycerol 3-phosphate to form 1-acyl-sn-glycerol 3-phosphate (lysophosphatidic acid or LPA). The next three steps are localized to the endoplasmic reticulum membrane. The enzyme 1-acyl-sn-glycerol-3-phosphate acyltransferase converts LPA into phosphatidic acid (1,2-diacyl-sn-glycerol 3-phosphate) by esterifying an acyl-group to the sn-2 position of the glycerol backbone. Next, magnesium-dependent phosphatidate phosphatase catalyzes the conversion of phosphatidic acid into diacylglycerol. Last, the enzyme diacylglycerol O-acyltransferase synthesizes triacylglycerol from diacylglycerol and a fatty acyl-CoA.

## Reactions among these elements
1. Dihydroxyacetone phosphate + NADH => Glycerol 3-phosphate + NAD; catalyst: Glycerol-3-phosphate dehydrogenase [NAD(+)], cytoplasmic (Gpd1)
2. Heneicosanoyl-CoA + Glycerol 3-phosphate => Coenzyme A + LysoPA(21:0/0:0); catalyst: Glycerol-3-phosphate acyltransferase (Gpam)
3. LysoPA(21:0/0:0) + Isododecanoyl-CoA => Coenzyme A + PA(21:0/i-12:0); catalyst: 1-Acyl-sn-glycerol-3-phosphate acyltransferase (Agpat2)
4. PA(21:0/i-12:0) + Water => DG(21:0/i-12:0/0:0) + Phosphate; catalyst: Phosphatidate phosphatase (Lpin1)
5. DG(21:0/i-12:0/0:0) + Anteisotridecanoyl-CoA => TG(21:0/i-12:0/a-13:0) + Coenzyme A; catalyst: Diacylglycerol O-acyltransferase

## Proteins
Glycerol-3-phosphate dehydrogenase [NAD(+)], cytoplasmic (Gpd1, P13707); Glycerol-3-phosphate dehydrogenase [NAD(+)], cytoplasmic (Gpd1, Q5DTS5); Glycerol-3-phosphate acyltransferase; 1-acyl-sn-glycerol-3-phosphate acyltransferase

## Genes in the diagram
Gpam, Agpat1, Lpin1, Dgat1

## Metabolites
Anteisotridecanoyl-CoA; Coenzyme A; DG(21:0/i-12:0/0:0); Dihydroxyacetone phosphate; Glycerol 3-phosphate; Heneicosanoyl-CoA; Hydrogen Ion; Isododecanoyl-CoA; LysoPA(21:0/0:0); NAD; NADH; PA(21:0/i-12:0); Phosphate; TG(21:0/i-12:0/a-13:0); Water

## References
PMID 3027100, PMID 3755721, PMID 3015943, PMID 1721057, PMID 16682971, PMID 16141072, PMID 9299423, PMID 14656967, PMID 15367102, PMID 11792863, PMID 11138012, PMID 9789033